Path2Models BMID000000140279: Aminoacyl-tRNA biosynthesis
Organism: Mycobacterium bovis BCG str. Mexico
25 reactions and 47 genes.
The model assigns no subsystems; reactions are grouped by the KEGG pathway of their KEGG reaction, so a group may be only a fragment of its pathway. Arrows are two-way because the pipeline did not curate directions.

1. 10-Formyltetrahydrofolate:L-methionyl-tRNA N-formyltransferase (MNXR55425_i), EC 2.1.2.9
   (6S)-5,6,7,8-tetrahydrofolate + N-formylmethionyl-tRNA(fMet) ⇌ 10-formyltetrahydrofolate(2-) + Met-tRNA(Met)  (intracellular)
   Genes: BCGMEX_1439
   KEGG R03940

2. L-Methionine:tRNAMet ligase (AMP-forming) (MNXR48613_i), EC 6.1.1.10
   H(+) + diphosphate(3-) + AMP + Met-tRNA(Met) ⇌ ATP + L-methionine zwitterion + tRNA(Met)  (intracellular)
   Genes: BCGMEX_1036c or MetaCyc_GJXR_1051_MONOMER
   KEGG R03659

3. L-Cysteine:tRNA(Cys) ligase (AMP-forming) (MNXR55176_i), EC 6.1.1.16
   H(+) + ATP + L-cysteine zwitterion + tRNA(Cys) ⇌ diphosphate(3-) + AMP + L-cysteinyl-tRNA(Cys)  (intracellular)
   Genes: BCGMEX_3643c or MetaCyc_GJXR_2157_MONOMER or MetaCyc_GJXR_3686_MONOMER
   KEGG R03650

4. L-glutamate:tRNA(Glu) ligase (AMP-forming) (MNXR48752_i), EC 6.1.1.17, 6.1.1.24
   ATP + L-glutamate + tRNA(Glu) ⇌ diphosphate(3-) + AMP + L-glutamyl-tRNA(Glu)  (intracellular)
   Genes: BCGMEX_3009c or MetaCyc_GJXR_3049_MONOMER
   KEGG R05578

5. Glu-tRNA(Gln):L-glutamine amido-ligase(ADP-forming) (MNXR59559_i), EC 6.3.5.7
   H2O + ATP + L-glutamine zwitterion + L-glutamyl-tRNA(Glu) ⇌ 2 H(+) + ADP + L-glutamate + Gln-tRNA(Gln) + phosphate  (intracellular)
   Genes: BCGMEX_3027c or BCGMEX_3029c or BCGMEX_3030c or MetaCyc_GJXR_3067_MONOMER or MetaCyc_GJXR_3070_MONOMER
   KEGG R03905

6. L-Glutamine:tRNA(Gln) ligase (AMP-forming) (MNXR35885_i), EC 6.1.1.18
   H(+) + diphosphate(3-) + AMP + Gln-tRNA(Gln) ⇌ ATP + L-glutamine zwitterion + tRNA(Gln)  (intracellular)
   KEGG R03652

7. Asp-tRNA(Asn):L-glutamine amido-ligase (ADP-forming) (MNXR36000_i), EC 6.3.5.6
   H2O + ATP + L-glutamine zwitterion + L-aspartyl-tRNA(Asn) ⇌ 2 H(+) + ADP + L-glutamate + Asn-tRNA(Asn) + phosphate  (intracellular)
   Genes: BCGMEX_3027c or BCGMEX_3029c or BCGMEX_3030c
   KEGG R04212

8. L-Asparagine:tRNA(Asn) ligase (AMP-forming) (MNXR48605_i), EC 6.1.1.22
   H(+) + diphosphate(3-) + AMP + Asn-tRNA(Asn) ⇌ L-asparagine zwitterion + ATP + tRNA(Asn)  (intracellular)
   KEGG R03648

9. L-Glutamate:tRNA(Gln) ligase (AMP-forming) (MNXR59509_i), EC 6.1.1.24
   H(+) + ATP + tRNA(Gln) + L-glutamate ⇌ diphosphate(3-) + AMP + L-glutamyl-tRNA(Glu)  (intracellular)
   Genes: MetaCyc_GJXR_3049_MONOMER
   KEGG R03651

10. L-Isoleucine:tRNA(Ile) ligase (AMP-forming) (MNXR48610_i), EC 6.1.1.5
   H(+) + diphosphate(3-) + AMP + L-isoleucyl-tRNA(Ile) ⇌ L-isoleucine zwitterion + ATP + tRNA(Ile)  (intracellular)
   Genes: BCGMEX_1560 or MetaCyc_GJXR_1582_MONOMER
   KEGG R03656

11. L-Histidine:tRNA(His) ligase (AMP-forming) (MNXR48609_i), EC 6.1.1.21
   H(+) + diphosphate(3-) + AMP + L-histidyl-tRNA(His) ⇌ L-histidine zwitterion + ATP + tRNA(His)  (intracellular)
   Genes: BCGMEX_2596c or MetaCyc_GJXR_2630_MONOMER
   KEGG R03655

12. L-Phenylalanine:tRNA(Ala) ligase (AMP-forming) (MNXR48614_i), EC 6.1.1.20
   H(+) + diphosphate(3-) + AMP + L-phenylalanyl-tRNA(Phe) ⇌ ATP + tRNA(Phe) + L-phenylalanine  (intracellular)
   Genes: BCGMEX_1660 or BCGMEX_1661 or MetaCyc_GJXR_1683_MONOMER or MetaCyc_GJXR_1684_MONOMER
   KEGG R03660

13. L-Arginine:tRNA(Arg) ligase (AMP-forming) (MNXR48603_i), EC 6.1.1.19
   2 H(+) + diphosphate(3-) + AMP + Arg-tRNA(Arg) ⇌ ATP + L-argininium(1+) + tRNA(Arg)  (intracellular)
   Genes: BCGMEX_1324 or MetaCyc_GJXR_1342_MONOMER
   KEGG R03646

14. glycine:tRNA(Gly) ligase (AMP-forming) (MNXR48608_i), EC 6.1.1.14
   H(+) + diphosphate(3-) + AMP + glycyl-tRNA(Gly) ⇌ glycine + ATP + tRNA(Gly)  (intracellular)
   Genes: BCGMEX_2360c or MetaCyc_GJXR_2389_MONOMER
   KEGG R03654

15. L-Aspartate:tRNA(Asp) ligase (AMP-forming) (MNXR55086_i), EC 6.1.1.12, 6.1.1.23
   ATP + L-aspartate(1-) + tRNA(Asp) ⇌ diphosphate(3-) + AMP + L-aspartyl-tRNA(Asn)  (intracellular)
   Genes: BCGMEX_2588c or MetaCyc_GJXR_2622_MONOMER
   KEGG R05577

16. L-Serine:tRNA(Ser) ligase (AMP-forming) (MNXR48615_i), EC 6.1.1.11
   H(+) + diphosphate(3-) + AMP + L-seryl-tRNA(Ser) ⇌ ATP + L-serine + tRNA(Ser)  (intracellular)
   Genes: BCGMEX_3898c or MetaCyc_GJXR_3948_MONOMER
   KEGG R03662

17. L-serine:tRNASec ligase (AMP-forming) (MNXR60695_i), EC 6.1.1.11
   H(+) + ATP + L-serine + tRNA(Sec) ⇌ diphosphate(3-) + AMP + L-seryl-tRNA(Sec)  (intracellular)
   Genes: BCGMEX_3898c or MetaCyc_GJXR_3948_MONOMER
   KEGG R08218

18. L-Valine:tRNAVal ligase (AMP-forming) (MNXR50045_i), EC 6.1.1.9
   H(+) + diphosphate(3-) + AMP + L-valyl-tRNA(Val) ⇌ L-valine zwitterion + ATP + tRNA(Val)  (intracellular)
   Genes: BCGMEX_2458c or MetaCyc_GJXR_2487_MONOMER
   KEGG R03665

19. L-Alanine:tRNA(Ala) ligase (AMP-forming) (MNXR39686_i), EC 6.1.1.7
   H(+) + diphosphate(3-) + AMP + Ala-tRNA(Ala) ⇌ ATP + L-alanine zwitterion + tRNA(Ala)  (intracellular)
   Genes: BCGMEX_2571c or MetaCyc_GJXR_2605_MONOMER
   KEGG R03038

20. L-Lysine:tRNALys ligase (AMP-forming) (MNXR55679_i), EC 6.1.1.6
   H(+) + ATP + L-lysinium(1+) + MNXM95609 ⇌ diphosphate(3-) + AMP + L-lysyl-tRNA(Lys)  (intracellular)
   Genes: BCGMEX_1651c or BCGMEX_3661c or MetaCyc_GJXR_1674_MONOMER or MetaCyc_GJXR_3704_MONOMER
   KEGG R03658

21. L-Leucine:tRNA(Leu) ligase (AMP-forming) (MNXR48611_i), EC 6.1.1.4
   H(+) + diphosphate(3-) + AMP + Leu-tRNA(Leu) ⇌ L-leucine zwitterion + ATP + tRNA(Leu)  (intracellular)
   Genes: BCGMEX_0042 or MetaCyc_GJXR_45_MONOMER
   KEGG R03657

22. L-Threonine:tRNA(Thr) ligase (AMP-forming) (MNXR48616_i), EC 6.1.1.3
   H(+) + diphosphate(3-) + AMP + L-threonyl-tRNA(Thr) ⇌ L-threonine zwitterion + ATP + tRNA(Thr)  (intracellular)
   Genes: BCGMEX_2632c or MetaCyc_GJXR_2666_MONOMER
   KEGG R03663

23. L-Tryptophan -tRNA(Trp) ligase (AMP-forming) (MNXR48617_i), EC 6.1.1.2
   H(+) + diphosphate(3-) + AMP + L-tryptophyl-tRNA(Trp) ⇌ ATP + tRNA(Trp) + L-tryptophan zwitterion  (intracellular)
   Genes: BCGMEX_3405c or MetaCyc_GJXR_3448_MONOMER
   KEGG R03664

24. L-Tyrosine:tRNA(Tyr) ligase (AMP-forming) (MNXR39679_i), EC 6.1.1.1
   H(+) + diphosphate(3-) + AMP + L-tyrosyl-tRNA(Tyr) ⇌ ATP + L-tyrosine zwitterion + tRNA(Tyr)  (intracellular)
   Genes: BCGMEX_1699 or MetaCyc_GJXR_1722_MONOMER
   KEGG R02918

25. L-proline:tRNA(Pro) ligase (AMP-forming) (MNXR39691_i), EC 6.1.1.15
   H(+) + diphosphate(3-) + AMP + L-prolyl-tRNA(Pro) ⇌ L-proline + ATP + tRNA(Pro)  (intracellular)
   Genes: BCGMEX_2859c or MetaCyc_GJXR_2897_MONOMER
   KEGG R03661

Genes: BCGMEX_1439, BCGMEX_3009c, MetaCyc_GJXR_3049_MONOMER, BCGMEX_1560, MetaCyc_GJXR_1582_MONOMER, BCGMEX_2596c, MetaCyc_GJXR_2630_MONOMER, BCGMEX_1660, BCGMEX_1661, MetaCyc_GJXR_1683_MONOMER, MetaCyc_GJXR_1684_MONOMER, BCGMEX_1324, MetaCyc_GJXR_1342_MONOMER, BCGMEX_3643c, MetaCyc_GJXR_2157_MONOMER, MetaCyc_GJXR_3686_MONOMER, BCGMEX_2360c, MetaCyc_GJXR_2389_MONOMER, BCGMEX_2588c, MetaCyc_GJXR_2622_MONOMER, BCGMEX_3898c, MetaCyc_GJXR_3948_MONOMER, BCGMEX_1036c, MetaCyc_GJXR_1051_MONOMER, BCGMEX_2458c, MetaCyc_GJXR_2487_MONOMER, BCGMEX_2571c, MetaCyc_GJXR_2605_MONOMER, BCGMEX_1651c, BCGMEX_3661c, MetaCyc_GJXR_1674_MONOMER, MetaCyc_GJXR_3704_MONOMER, BCGMEX_0042, MetaCyc_GJXR_45_MONOMER, BCGMEX_2632c, MetaCyc_GJXR_2666_MONOMER, BCGMEX_3405c, MetaCyc_GJXR_3448_MONOMER, BCGMEX_1699, MetaCyc_GJXR_1722_MONOMER, BCGMEX_2859c, MetaCyc_GJXR_2897_MONOMER, BCGMEX_3027c, BCGMEX_3029c, BCGMEX_3030c, MetaCyc_GJXR_3067_MONOMER, MetaCyc_GJXR_3070_MONOMER